# Cardiolipin Biosynthesis CL(18:4(6Z,9Z,12Z,15Z)/18:1(9Z)/16:0/20:4(5Z,8Z,11Z,14Z)) (SMP0219653)

Organism: Homo sapiens
Category: Metabolite Pathway / Metabolic

## Summary
Cardiolipin (CL) is an important component of the inner mitochondrial membrane where it constitutes about 20% of the total lipid composition. It is essential for the optimal function of numerous enzymes that are involved in mitochondrial energy metabolism (Wikipedia). Cardiolipin biosynthesis occurs mainly in the mitochondria, but there also exists an alternative synthesis route for CDP-diacylglycerol that takes place in the endoplasmic reticulum. This second route may supplement this pathway. All membrane-localized enzymes are coloured dark green in the image. First, dihydroxyacetone phosphate (or glycerone phosphate) from glycolysis is used by the cytosolic enzyme glycerol-3-phosphate dehydrogenase [NAD(+)] to synthesize sn-glycerol 3-phosphate. Second, the mitochondrial outer membrane enzyme glycerol-3-phosphate acyltransferase esterifies an acyl-group to the sn-1 position of sn-glycerol 3-phosphate to form 1-acyl-sn-glycerol 3-phosphate (lysophosphatidic acid or LPA). Third, the enzyme 1-acyl-sn-glycerol-3-phosphate acyltransferase converts LPA into phosphatidic acid (PA or 1,2-diacyl-sn-glycerol 3-phosphate) by esterifying an acyl-group to the sn-2 position of the glycerol backbone. PA is then transferred to the inner mitochondrial membrane to continue cardiolipin synthesis. Fourth, magnesium-dependent phosphatidate cytidylyltransferase catalyzes the conversion of PA into CDP-diacylglycerol. Fifth, CDP-diacylglycerol--glycerol-3-phosphate 3-phosphatidyltransferase synthesizes phosphatidylglycerophosphate (PGP). Sixth, phosphatidylglycerophosphatase and protein-tyrosine phosphatase dephosphorylates PGP to form phosphatidylglycerol (PG). Last, cardiolipin synthase catalyzes the synthesis of cardiolipin by transferring a phosphatidyl group from a second CDP-diacylglycerol to PG. It requires a divalent metal cation cofactor.

## Reactions among these elements
1. Dihydroxyacetone phosphate + NADH => Glycerol 3-phosphate + NAD; enzyme: Glycerol-3-phosphate dehydrogenase [NAD(+)], cytoplasmic (GPD1)
2. Stearidonoyl-CoA + Glycerol 3-phosphate => Coenzyme A + LysoPA(18:4(6Z,9Z,12Z,15Z)/0:0); enzyme: Glycerol-3-phosphate acyltransferase (GPAM)

## Proteins
Glycerol-3-phosphate dehydrogenase [NAD(+)], cytoplasmic (GPD1, P21695); 1-Acyl-sn-glycerol-3-phosphate acyltransferase epsilon (AGPAT5, Q9NUQ2); Phosphatidate cytidylyltransferase 2 (CDS2, O95674); CDP-diacylglycerol--glycerol-3-phosphate 3-phosphatidyltransferase, mitochondrial (PGS1, Q32NB8); Phosphatidylglycerophosphatase and protein-tyrosine phosphatase 1 (PTPMT1, Q8WUK0); Cardiolipin synthase (CRLS1, Q9UJA2); Glycerol-3-phosphate acyltransferase

## Genes in the diagram
GPAM

## Metabolites
CDP-DG(16:0/20:4(5Z,8Z,11Z,14Z)); Coenzyme A; Cytidine monophosphate; Cytidine triphosphate; Dihydroxyacetone phosphate; Glycerol 3-phosphate; Hydrogen Ion; LysoPA(18:4(6Z,9Z,12Z,15Z)/0:0); NAD; NADH; Oleoyl-CoA; PA(18:4(6Z,9Z,12Z,15Z)/18:1(9Z)); PG(16:0/16:0); Phosphate; Pyrophosphate; Stearidonoyl-CoA; Water

## References
PMID 16678169, PMID 21173190, PMID 22409430, PMID 16460752, PMID 24549054, PMID 7772607, PMID 14702039, PMID 17974005